1224745.3 (emmamglass/PATHGENN): Valine, leucine and isoleucine degradation
Organism: Clostridioides difficile BJ08
6 reactions and 3 genes.
The model file names no subsystems; reactions are grouped by the subsystem or pathway that their identifiers have in BiGG, VMH, KEGG or MetaCyc, so a group may be only a fragment of its pathway.
Gene identifiers with a prefix, such as cdc:CD196_2070, appear to be sequence matches in KEGG and can belong to other species.

- 3-Oxo-2-methylpropanoate + H2O + NAD <-> Methylmalonate + NADH + 2 H+ in the cytosol. (S)-Methylmalonate semialdehyde:NAD+ oxidoreductase (EC 1.2.1.3), encoded by cdc:CD196_2070.
- Isovaleryl-CoA + FAD <-> Dimethylacryloyl-CoA + FADH2 in the cytosol. Isovaleryl-Coa Dehydrogenase (EC 1.3.8.4, 1.3.99.10, 1.3.99.3), encoded by psyt:DSAG12_01122.
- TPP + 4MOP + H+ <-> 3-Methyl-1-hydroxybutyl-TPP + CO2 in the cytosol. 3-methyl-2-oxobutanoate dehydrogenase, 4-Methyl-2-oxopentanoate transforming (EC 1.2.4.4), encoded by vbs:EGM51_15505.
- TPP + H+ + 3MOP <-> 2-Methyl-1-hydroxybutyl-TPP + CO2 in the cytosol. 3-methyl-2-oxobutanoate dehydrogenase, 3-Methyl-2-oxopentanoate transforming (EC 1.2.4.4), encoded by vbs:EGM51_15505.
- 2-Methyl-1-hydroxypropyl-TPP + Lipoamide <-> TPP + S-(2-Methylpropionyl)-dihydrolipoamide in the cytosol. 3-methyl-2-oxobutanoate dehydrogenase, 2-Methyl-1-hydroxypropyl-ThPP transforming (EC 1.2.4.4), encoded by vbs:EGM51_15505.
- TPP + H+ + 3-Methyl-2-oxobutanoate <-> CO2 + 2-Methyl-1-hydroxypropyl-TPP in the cytosol. 3-methyl-2-oxobutanoate dehydrogenase (EC 1.2.4.4), encoded by vbs:EGM51_15505.

Genes: vbs:EGM51_15505, cdc:CD196_2070, psyt:DSAG12_01122